Arginine and proline metabolism in Aeromonas schubertii
Subsystem of 652.6 (emmamglass/ProbioticsAndWomensHealth), a genome-scale metabolic model of Aeromonas schubertii. It holds 42 reactions and 57 genes.
The model file names no subsystems; reactions are grouped by the subsystem or pathway that their identifiers have in BiGG, VMH, KEGG or MetaCyc, so a group may be only a fragment of its pathway.
Gene identifiers with a prefix, such as arv:C7N77_05295, appear to be sequence matches in KEGG and can belong to other species.

1. ARGININE-DEIMINASE-RXN (rxn33448_c), EC 3.5.3.6
   L-Arginine + H2O -> NH3 + Citrulline  (cytosol)
   Genes: arv:C7N77_05295

2. N-acetyl-L-citrulline amidohydrolase (rxn28377_c), EC 3.5.1.16
   N-Acetyl-L-citrulline + H2O <-> Acetate + Citrulline  (cytosol)
   Genes: asr:WL1483_3672

3. 2-N-acetyl-L-ornithine amidohydrolase (rxn30596_c), EC 3.5.1.14, 3.5.1.16
   N-Acetylornithine + H2O <-> Ornithine + Acetate  (cytosol)
   Genes: asr:WL1483_3672

4. L-Ornithine Ammonia-Lyase (Cyclizing; L-Proline-Forming) (rxn00471_c), EC 4.3.1.12
   Ornithine -> L-Proline + NH3  (cytosol)
   Genes: car:cauri_1343

5. 1-pyrroline-5-carboxylate reductase (rxn38909_c), EC 1.5.1.2
   L-Proline + NADP <-> 1-Pyrroline-5-carboxylate + NADPH + 2 H+  (cytosol)
   Genes: aka:TKWG_11425 or asr:WL1483_354 or fpla:A4U99_07255

6. 1-pyrroline-5-carboxylate reductase (rxn38910_c), EC 1.5.1.2
   NAD + L-Proline <-> NADH + 2 H+ + 1-Pyrroline-5-carboxylate  (cytosol)
   Genes: aka:TKWG_11425 or asr:WL1483_354 or fpla:A4U99_07255

7. Proline Racemase (rxn00933_c), EC 5.1.1.4
   L-Proline -> D-Proline  (cytosol)
   Genes: hdi:HDIA_0807

8. 5-Aminopentanoate:lipoate oxidoreductase (cyclizing) (rxn15368_c), EC 1.21.4.1
   (R)-Lipoic acid + 5-Aminopentanoate <-> D-Proline + Dihydrolipoate  (cytosol)
   Genes: mdu:MDUV_00200

9. Carbamoyl-phosphate:L-ornithine carbamoyltransferase (rxn28051_c), EC 2.1.3.3
   Ornithine + Carbamoylphosphate -> Phosphate + H+ + Citrulline  (cytosol)
   Genes: asr:WL1483_1980 or avo:AMS64_22245 or csci:HDCHBGLK_00892

10. Ornithine Decarboxylase (rxn31977_c), EC 4.1.1.17
   Ornithine + H+ -> CO2 + Putrescine  (cytosol)
   Genes: asr:WL1483_1560 or nsh:GXM_10276

11. Acetyl-Coa:Putrescine N-Acetyltransferase (rxn00855_c), EC 2.3.1.57
   Putrescine + Acetyl-CoA -> N-Acetylputrescine + CoA + H+  (cytosol)
   Genes: hdl:HALDL1_16270 or pmad:BAY61_28730 or apel:CA267_014215 or salt:AO058_16570 or llp:GH975_05730

12. putrescine:pyruvate aminotransferase (rxn14077_c), EC 2.6.1.-, 2.6.1.113, 2.6.1.29
   Pyruvate + Putrescine <-> L-Alanine + 4-Aminobutanal  (cytosol)
   Genes: asr:WL1483_286

13. 1-pyrroline dehydrogenase (rxn30209_c), EC 1.2.1.-, 1.2.1.19, 1.2.1.3
   4-Aminobutanal + H2O + NAD <-> NADH + 2 H+ + GABA  (cytosol)
   Genes: asr:WL1483_1298 or asr:WL1483_3009 or bxe:Bxe_A0172

14. 4-(Glutamylamino)butanoate amidohydrolase (rxn05128_c), EC 3.5.1.94
   gamma-Glutamyl-GABA + H2O <-> L-Glutamate + GABA  (cytosol)
   Genes: kpr:KPR_3502

15. Amino-Acid N-Acetyltransferase (rxn33610_c), EC 2.3.1.1
   Acetyl-CoA + L-Glutamate -> N-Acetyl-L-glutamate + CoA + H+  (cytosol)
   Genes: gph:GEMMAAP_18315 or dsy:DSY1415 or kal:KALB_7163 or plul:FOB45_05590 or asr:WL1483_480 or nth:Nther_2394 or aqs:DKK66_18340 or pri:PRIO_0565

16. ACETYLGLUTKIN-RXN (rxn30332_c), EC 2.7.2.8
   ATP + N-Acetyl-L-glutamate <-> ADP + n-acetylglutamyl-phosphate  (cytosol)
   Genes: asr:WL1483_2685

17. N-Acetyl-G-Glutamyl-Phosphate Reductase, Irreversible, Mitochondrial (rxn30339_c), EC 1.2.1.38
   NADPH + n-acetylglutamyl-phosphate + H+ <-> NADP + Phosphate + 2-Acetamido-5-oxopentanoate  (cytosol)
   Genes: asr:WL1483_2953

18. 2-N-acetyl-L-ornithine:2-oxoglutarate 5-aminotransferase (rxn30089_c), EC 2.6.1.11
   2-Oxoglutarate + N-Acetylornithine <-> L-Glutamate + 2-Acetamido-5-oxopentanoate  (cytosol)
   Genes: asr:WL1483_1452

19. N-Succinyl-L-Glutamate Amidohydrolase (rxn32708_c), EC 3.5.1.96
   N-Succinyl-L-glutamate + H2O <-> L-Glutamate + Succinate  (cytosol)
   Genes: asr:WL1483_1710

20. L-erythro-4-Hydroxyglutamate:2-oxoglutarate aminotransferase (rxn32253_c), EC 2.6.1.1, 2.6.1.23
   (2S,4R)-2-amino-4-hydroxypentanedioate + 2-Oxoglutarate <-> (2R)-2-hydroxy-4-oxopentanedioate + L-Glutamate  (cytosol)
   Genes: asr:WL1483_3290

21. L-Glutamate 5-semialdehyde:NAD+ oxidoreductase (rxn33820_c), EC 1.2.1.88, 1.5.1.12
   H2O + NAD + L-Glutamate5-semialdehyde <-> NADH + L-Glutamate + 2 H+  (cytosol)
   Genes: asr:WL1483_3919

22. glutamate putrescine ligase (rxn05123_c), EC 6.3.1.11
   ATP + L-Glutamate + Putrescine -> gamma-L-Glutamylputrescine + ADP + Phosphate + H+  (cytosol)
   Genes: asr:WL1483_2278

23. rxn05124 (rxn05124_c), EC 1.4.3.-, 1.4.3.M3
   gamma-L-Glutamylputrescine + H2O + O2 -> gamma-glutamyl-gamma-butyraldehyde + NH3 + H2O2  (cytosol)
   Genes: aes:C2U30_21205 or aem:CK911_12205 or asr:WL1483_346

24. ATP-L-glutamate 5-phosphotransferase (rxn38123_c), EC 2.7.2.11
   ATP + L-Glutamate <-> ADP + L-Glutamyl 5-phosphate  (cytosol)
   Genes: asr:WL1483_4043

25. Glutamate-5-Semialdehyde Dehydrogenase, Glyoxysome (rxn34567_c), EC 1.2.1.41
   L-Glutamyl 5-phosphate + NADPH + H+ -> L-Glutamate5-semialdehyde + NADP + Phosphate  (cytosol)
   Genes: asr:WL1483_424

26. 4-Aminobutyraldehyde:NAD+ oxidoreductase (rxn33132_c), EC 1.2.1.3
   H2O + NADP + 4-Aminobutanal <-> NADPH + 2 H+ + GABA  (cytosol)
   Genes: bxe:Bxe_A0172

27. 4-Guanidinobutanal:NAD+ 1-oxidoreductase (rxn02273_c), EC 1.2.1.54
   4-Guanidinobutanal + H2O + NAD <-> 4-Guanidinobutanoate + NADH + 2 H+  (cytosol)
   Genes: asr:WL1483_1298

28. HPROa (rxn30397_c), EC 1.5.1.2
   trans-4-Hydroxy-L-proline + NAD <-> 3-Hydroxy-L-1-pyrroline-5-carboxylate + NADH + 2 H+  (cytosol)
   Genes: aka:TKWG_11425 or asr:WL1483_354 or fpla:A4U99_07255

29. L-hydroxyproline dehydrogenase (NADP) (rxn30398_c), EC 1.5.1.2
   NADP + trans-4-Hydroxy-L-proline <-> NADPH + 2 H+ + 3-Hydroxy-L-1-pyrroline-5-carboxylate  (cytosol)
   Genes: aka:TKWG_11425 or asr:WL1483_354 or fpla:A4U99_07255

30. Creatinine iminohydrolase (rxn02090_c), EC 3.5.4.1, 3.5.4.21
   Creatinine + H2O + H+ <-> N-Methylhydantoin + NH3  (cytosol)
   Genes: asr:WL1483_1271 or sfa:Sfla_2548

31. Urea-1-carboxylate amidohydrolase (rxn00002_c), EC 3.5.1.54
   Allophanate + H2O + 3 H+ -> 2 CO2 + 2 NH3  (cytosol)
   Genes: ndp:E2C04_14660

32. 4-Guanidinobutanamide amidohydrolase (rxn38142_c), EC 3.5.1.4
   4-Guanidinobutanamide + H2O -> NH3 + 4-Guanidinobutanoate  (cytosol)
   Genes: lagg:B0E33_10030 or asr:WL1483_4130

33. carbamoyl-phosphate:N2-acetyl-L-ornithine carbamoyltransferase (rxn05012_c), EC 2.1.3.9
   Carbamoylphosphate + N-Acetylornithine -> N-Acetyl-L-citrulline + Phosphate + H+  (cytosol)
   Genes: bpj:B2904_orf2101

34. Succinyl-Coa:L-Arginine N2-Succinyltransferase (rxn33032_c), EC 2.3.1.109
   L-Arginine + Succinyl-CoA -> CoA + H+ + N2-Succinyl-L-arginine  (cytosol)
   Genes: asr:WL1483_3164

35. N2-Succinyl-L-Arginine Iminohydrolase (Decarboxylating) (rxn33730_c), EC 2.6.1.69, 3.5.3.23
   N2-Succinyl-L-arginine + 2 H2O + 2 H+ -> N2-Succinyl-L-ornithine + CO2 + 2 NH3  (cytosol)
   Genes: asr:WL1483_295

36. Creatinine amidohydrolase (rxn01374_c), EC 3.5.2.10
   Creatinine + H2O <-> Creatine  (cytosol)
   Genes: crs:FQB35_12790

37. L-erythro-4-Hydroxyglutamate:NAD+ oxidoreductase (rxn03424_c), EC 1.5.1.12, 1.5.99.8
   4-Hydroxy-L-glutamate + NADH + 2 H+ <-> L-4-Hydroxyglutamatesemialdehyde + H2O + NAD  (cytosol)
   Genes: asr:WL1483_3919

38. Spermidine Dehydrogenase (rxn34581_c), EC 1.5.3.14, 1.5.99.6
   H2O + O2 + Spermidine -> H2O2 + 4-Aminobutanal + 1,3-Propanediamine  (cytosol)
   Genes: asr:WL1483_2823

39. ARGDC (rxn35371_c), EC 4.1.1.19
   L-Arginine + H+ <-> CO2 + Agmatine  (cytosol)
   Genes: asr:WL1483_1530

40. AGMATINE-DEIMINASE-RXN (rxn30602_c), EC 3.5.3.12
   Agmatine + H2O -> N-Carbamoylputrescine + NH3  (cytosol)
   Genes: asr:WL1483_2437 or asr:WL1483_1971

41. N4-Acetylaminobutanal:NAD+ oxidoreductase (rxn33696_c), EC 1.2.1.3
   N4-Acetylaminobutanal + H2O + NAD <-> 4-Acetamidobutanoate + NADH + 2 H+  (cytosol)
   Genes: bxe:Bxe_A0172

42. N-Succinyl-L-Glutamate 5-Semialdehyde:Nad+ Oxidoreductase (rxn32844_c), EC 1.2.1.-, 1.2.1.71
   N-Succinyl-L-glutamate 5-semialdehyde + H2O + NAD <-> NADH + 2 H+ + N-Succinyl-L-glutamate  (cytosol)
   Genes: asr:WL1483_1255